One subsystem of AGORA2 Escherichia coli 1 2741, a genome-scale metabolic model of Escherichia coli 1 2741, version 2.01: 3 reactions and 2 genes.

- 3-Hydroxy-OPC4-CoA + NAD+ <-> 3-Oxo-OPC4-CoA + H+ + NADH in the cytosol. 3-Hydroxy-OPC4-CoA :NAD+ Oxidoreductase, encoded by EC12741_RS08155 or EC12741_RS17125.
- 3-Hydroxy-OPC6-CoA + NAD+ <-> 3-Oxo-OPC6-CoA + H+ + NADH in the cytosol. 3-Hydroxy-OPC6-CoA:NAD+ Oxidoreductase, encoded by EC12741_RS08155 or EC12741_RS17125.
- 3-Hydroxy-OPC8-CoA + NAD+ <-> 3-Oxo-OPC8-CoA + H+ + NADH in the cytosol. 3-Hydroxy-OPC8-CoA:NAD+ Oxidoreductase, encoded by EC12741_RS17125 or EC12741_RS08155.

Subsystem: Fatty acid biosynthesis